One subsystem of AGORA2 Enterococcus faecalis ATCC 29200, a genome-scale metabolic model of Enterococcus faecalis ATCC 29200, version 2.01: 7 reactions and 7 genes.

reaction | equation | compartment | EC | gene rule | PMID
UDP-apiose:apigenin 7-O-beta-D-glucoside 2-O-beta-D-apiofuranosyltransferase | Apigenin 7-O-beta-D-glucoside + UDP-apiose ⇌ Apigenin 7-O-[beta-D-apiosyl-(1->2)-beta-D-glucoside] + H+ + UDP | cytosol | - | UMK_RS08325 | -
ATP:L-arabinose 1-phosphotransferase | L-arabinose + ATP ⇌ ADP + beta-L-Arabinose 1-phosphate | cytosol | - | UMK_RS06110 or WP_002364952.1 | -
Digalacturonate hydrolase | Digalacturonate + H2O ⇌ 2 D-Galacturonate | cytosol | - | UMK_RS10680 or WP_002357772.1 | -
Beta-2-1 fructan degradation, extracellular | 2 H2O + Kestose (2 fru, 1 glc inulin-type fructo-oligosaccharide) → 2 D-Fructose + D-glucose | extracellular space | 3.2.1.65 | - | -
Beta-2-1 fructan degradation, extracellular | 4 H2O + Kestopentaose (4 fru, 1 glc inulin-type fructo-oligosaccharide) → 4 D-Fructose + D-glucose | extracellular space | 3.2.1.65 | - | -
Beta-2-1 fructan degradation, extracellular | 3 H2O + Kestotetraose (3 fru, 1 glc inulin-type fructo-oligosaccharide) → 3 D-Fructose + D-glucose | extracellular space | 3.2.1.65 | - | -
sucrose hydrolyzing enzyme | H2O + Sucrose → D-Fructose + D-glucose | cytosol | 3.2.1.26 | WP_002357771.1 or WP_002385877.1 | -

Subsystem: Plant polysaccharide degradation